AUG15_reduced_model_CF_ZeLa_P2_Bio145 (LewisLabUCSD/iCHO3K): COA METABOLISM
Organism: an organism or community that the file does not name
19 reactions and 13 genes.

reaction | equation | compartment | EC | gene rule | PMID
N-((R)-Pantothenoyl)-L-cysteine carboxy-lyase Pantothenate and CoA biosynthesis EC:4.1.1.30 | H+ + n-[(r)-pantothenoyl]-l-cysteinate <=> co2 + pantetheine | cytosol | 4.1.1.30 | - | -
ATP:pantetheine 4'-phosphotransferase | atp c10h12n5o13p3 + pantetheine => H+ + adp c10h12n5o10p2 + pantetheine 4'-phosphate | cytosol | - | Pank3 or Pank2 or Pank1 or Pank4 | -
phosphatase (pan4p) | h2o + pantetheine 4'-phosphate => phosphate + pantetheine | cytosol | 3.1.3.- | - | -
Hydrolase Class ( RXN R02973) | h2o + pantetheine => (r)-pantothenate + cysteamine | cytosol | 3.5.1.92 | Vnn1 | -
pantothenate kinase | atp c10h12n5o13p3 + (r)-pantothenate => H+ + adp c10h12n5o10p2 + d-4'-phosphopantothenate | cytosol | 2.7.1.33 | Pank3 or Pank2 or Pank1 or Pank4 | -
(R)-4-Phosphopantothenate:L-cysteine ligase EC:6.3.2.5 | l-cysteine + ctp c9h12n3o14p3 + d-4'-phosphopantothenate => H+ + diphosphate + cmp c9h12n3o8p + n-((r)-4-phosphopantothenoyl)-l-cysteine | cytosol | 6.3.2.5 | Ppcs | -
phosphopantothenoylcysteine decarboxylase | H+ + n-((r)-4-phosphopantothenoyl)-l-cysteine => co2 + pantetheine 4'-phosphate | cytosol | 4.1.1.36 | Ppcdc | -
Phosphopantetheine adenylyltransferase (EC 2.7.7.3) | atp c10h12n5o13p3 + H+ + pantetheine 4'-phosphate => diphosphate + dephospho-coa | cytosol | - | Coasy | -
dephospho-CoA kinase | atp c10h12n5o13p3 + dephospho-coa => H+ + CoA + adp c10h12n5o10p2 | cytosol | 2.7.1.24 | Coasy | -
phosphopantothenate-cysteine ligase | atp c10h12n5o13p3 + l-cysteine + d-4'-phosphopantothenate => amp c10h12n5o7p + H+ + diphosphate + n-((r)-4-phosphopantothenoyl)-l-cysteine | cytosol | 6.3.2, 6.3.2.5 | Ppcs | -
ATP:pantothenate 4-phosphotransferase | atp c10h12n5o13p3 + n-[(r)-pantothenoyl]-l-cysteinate => H+ + adp c10h12n5o10p2 + n-((r)-4-phosphopantothenoyl)-l-cysteine | cytosol | 2.7.1.33 | Pank3 or Pank2 or Pank1 or Pank4 | -
ATP:pantothenate 4-phosphotransferase | atp c10h12n5o13p3 + n-[(r)-pantothenoyl]-l-cysteinate => H+ + adp c10h12n5o10p2 + n-((r)-4-phosphopantothenoyl)-l-cysteine | mitochondrion | 2.7.1.33 | Pank3 or Pank2 or Pank1 or Pank4 | -
N-[(R)-4-Phosphopantothenoyl]-L-cysteine carboxy-lyase Pantothenate and CoA biosynthesis EC:4.1.1.36 | H+ + n-((r)-4-phosphopantothenoyl)-l-cysteine <=> co2 + pantetheine 4'-phosphate | mitochondrion | 4.1.1.36 | Ppcdc | -
ATP:pantetheine-4-phosphate adenylyltransferase Pantothenate and CoA biosynthesis EC:2.7.7.3 | H+ + atp c10h12n5o13p3 + pantetheine 4'-phosphate => diphosphate + dephospho-coa | mitochondrion | - | Coasy | -
ATP:dephospho-CoA 3-phosphotransferase Pantothenate and CoA biosynthesis EC:2.7.1.24 | atp c10h12n5o13p3 + dephospho-coa => CoA + H+ + adp c10h12n5o10p2 | mitochondrion | - | Coasy | -
Lysosomal Acid Phosphorylase (CoA) | h2o + CoA => phosphate + dephospho coenzyme a | lysosome | - | Acp2 or Acp3 or Acp6 or Acp5 | -
ATP:pantothenate 4-phosphotransferase Pantothenate and CoA biosynthesis EC:2.7.1.33 | atp c10h12n5o13p3 + pantetheine => H+ + adp c10h12n5o10p2 + pantetheine 4'-phosphate | mitochondrion | 2.7.1.33, 2.7.1.34 | Pank3 or Pank2 or Pank1 or Pank4 | -
phosphopantetheinyl transferase | CoA + apoprotein => adenosine 3',5'-bismonophosphate + acyl carrier protein | cytosol | 2.7.8.7 | Aasdhppt | -
[Acyl-carrier-protein] 4-pantetheine-phosphohydrolase Pantothenate and CoA biosynthesis EC:3.1.4.14 | h2o + acyl carrier protein => apoprotein + pantetheine 4'-phosphate | cytosol | 3.1.4.14 | - | -